One subsystem of Bifidobacterium_35 (cgj-tang/MAMBO_MCMC_run), a genome-scale metabolic model of an organism or community that the file does not name: 3 reactions and 3 genes.
The model file names no subsystems; reactions are grouped by the subsystem or pathway that their identifiers have in BiGG, VMH, KEGG or MetaCyc, so a group may be only a fragment of its pathway.

1. L-Glutamate racemase, EC 5.1.1.3
   L-Glutamate ⇌ D-Glutamate  (cytosol_0)
   Genes: kb|g.26897.CDS.966

2. UDP-N-acetylmuramoyl-L-alanine:D-glutamate ligase(ADP-forming), EC 6.3.2.9
   ATP + D-Glutamate + UDP-N-acetylmuramoyl-L-alanine → ADP + Phosphate + H+ + UDP-N-acetylmuramoyl-L-alanyl-D-glutamate  (cytosol_0)
   Genes: kb|g.26897.CDS.858

3. UDP-N-acetylmuramate:L-alanine ligase (ADP-forming), EC 6.3.2.8
   ATP + L-Alanine + UDP-MurNAc → ADP + Phosphate + H+ + UDP-N-acetylmuramoyl-L-alanine  (cytosol_0)
   Genes: kb|g.26897.CDS.453

Subsystem: D-Glutamine and D-glutamate metabolism